A KEGG organism pathway
Organism: Salmonella enterica subsp. enterica serovar Paratyphi A AKU12601 (Prokaryotes > Bacteria > Enterobacteria > Salmonella)
Genes are placed on KEGG's reference pathway by orthology. The organism may not use every step.

## Reaction sequence 1
1. Pyruvate => (S)-2-Acetolactate. (S)-2-Acetolactate + CO2 <=> 2 Pyruvate (R00226, EC 2.2.1.6). Catalysed by acetolactate synthase I/II/III large subunit: SSPA0114, SSPA3404, SSPA3485; acetolactate synthase I/III small subunit: SSPA0115, SSPA3403; acetolactate synthase II small subunit: SSPA3486.
2. (S)-2-Acetolactate <=> 3-Hydroxy-3-methyl-2-oxobutanoic acid (R05071, EC 1.1.1.86). Catalysed by ketol-acid reductoisomerase: SSPA3493.
3. 3-Hydroxy-3-methyl-2-oxobutanoic acid <=> (R)-2,3-Dihydroxy-3-methylbutanoate. (R)-2,3-Dihydroxy-3-methylbutanoate + NADP+ <=> 3-Hydroxy-3-methyl-2-oxobutanoic acid + NADPH + H+ (R04440, EC 1.1.1.86). Catalysed by ketol-acid reductoisomerase: SSPA3493.
  Alternative to steps 2-3: (S)-2-Acetolactate => (R)-2,3-Dihydroxy-3-methylbutanoate. (R)-2,3-Dihydroxy-3-methylbutanoate + NADP+ <=> (S)-2-Acetolactate + NADPH + H+ (R04439, EC 1.1.1.86). Catalysed by ketol-acid reductoisomerase: SSPA3493.
4. (R)-2,3-Dihydroxy-3-methylbutanoate => 3-Methyl-2-oxobutanoic acid. (R)-2,3-Dihydroxy-3-methylbutanoate <=> 3-Methyl-2-oxobutanoic acid + H2O (R04441, EC 4.2.1.9). Catalysed by dihydroxy-acid dehydratase: SSPA3488.
5. 3-Methyl-2-oxobutanoic acid => L-Valine. L-Valine + 2-Oxoglutarate <=> 3-Methyl-2-oxobutanoic acid + L-Glutamate (R01214, EC 2.6.1.42). Catalysed by branched-chain amino acid aminotransferase: SSPA3487.
6. New starting compound: 2-Oxobutanoate => (S)-2-Aceto-2-hydroxybutanoate. Pyruvate + 2-Oxobutanoate <=> (S)-2-Aceto-2-hydroxybutanoate + CO2 (R08648, EC 2.2.1.6). Catalysed by acetolactate synthase I/II/III large subunit: SSPA0114, SSPA3404, SSPA3485; acetolactate synthase I/III small subunit: SSPA0115, SSPA3403; acetolactate synthase II small subunit: SSPA3486.
7. (S)-2-Aceto-2-hydroxybutanoate <=> (R)-3-Hydroxy-3-methyl-2-oxopentanoate (R05069, EC 1.1.1.86). Catalysed by ketol-acid reductoisomerase: SSPA3493.
8. (R)-3-Hydroxy-3-methyl-2-oxopentanoate <=> (R)-2,3-Dihydroxy-3-methylpentanoate. (R)-2,3-Dihydroxy-3-methylpentanoate + NADP+ <=> (R)-3-Hydroxy-3-methyl-2-oxopentanoate + NADPH + H+ (R05068, EC 1.1.1.86). Catalysed by ketol-acid reductoisomerase: SSPA3493.
9. (R)-2,3-Dihydroxy-3-methylpentanoate => (S)-3-Methyl-2-oxopentanoic acid. (R)-2,3-Dihydroxy-3-methylpentanoate <=> (S)-3-Methyl-2-oxopentanoic acid + H2O (R05070, EC 4.2.1.9). Catalysed by dihydroxy-acid dehydratase: SSPA3488.
10. (S)-3-Methyl-2-oxopentanoic acid => L-Isoleucine. L-Isoleucine + 2-Oxoglutarate <=> (S)-3-Methyl-2-oxopentanoic acid + L-Glutamate (R02199, EC 2.6.1.42). Catalysed by branched-chain amino acid aminotransferase: SSPA3487.

## Reaction sequence 2
1. 3-Methyl-2-oxobutanoic acid + Acetyl-CoA => alpha-Isopropylmalate. alpha-Isopropylmalate + CoA <=> Acetyl-CoA + 3-Methyl-2-oxobutanoic acid + H2O (R01213, EC 2.3.3.13). Catalysed by 2-isopropylmalate synthase: SSPA0111.
2. alpha-Isopropylmalate <=> (2R,3S)-3-Isopropylmalate. alpha-Isopropylmalate <=> 2-Isopropylmaleate + H2O (R03968, EC 4.2.1.33). Catalysed by 3-isopropylmalate/(R)-2-methylmalate dehydratase large subunit: SSPA0109; 3-isopropylmalate/(R)-2-methylmalate dehydratase small subunit: SSPA0108. Then: (2R,3S)-3-Isopropylmalate <=> 2-Isopropylmaleate + H2O (R04001, EC 4.2.1.33). Catalysed by 3-isopropylmalate/(R)-2-methylmalate dehydratase large subunit: SSPA0109; 3-isopropylmalate/(R)-2-methylmalate dehydratase small subunit: SSPA0108.
3. (2R,3S)-3-Isopropylmalate => 4-Methyl-2-oxopentanoate. (2R,3S)-3-Isopropylmalate + NAD+ <=> (2S)-2-Isopropyl-3-oxosuccinate + NADH + H+ (R04426, EC 1.1.1.85). Catalysed by 3-isopropylmalate dehydrogenase: SSPA0110. Then: 4-Methyl-2-oxopentanoate + CO2 <=> (2S)-2-Isopropyl-3-oxosuccinate (R01652). Non-enzymatic.

## Reaction sequence 3 (genes listed for only part of it)
1. Pyruvate => (R)-2-Methylmalate. Reaction R07399. No gene is listed for this step.
2. (R)-2-Methylmalate => 2-Methylmaleate. (R)-2-Methylmalate <=> 2-Methylmaleate + H2O (R03896, EC 4.2.1.35). Catalysed by 3-isopropylmalate/(R)-2-methylmalate dehydratase large subunit: SSPA0109; 3-isopropylmalate/(R)-2-methylmalate dehydratase small subunit: SSPA0108.
3. 2-Methylmaleate => D-erythro-3-Methylmalate. 2-Methylmaleate + H2O <=> D-erythro-3-Methylmalate (R03898, EC 4.2.1.35). Catalysed by 3-isopropylmalate/(R)-2-methylmalate dehydratase large subunit: SSPA0109; 3-isopropylmalate/(R)-2-methylmalate dehydratase small subunit: SSPA0108.
4. D-erythro-3-Methylmalate => 2-Oxobutanoate. 2-Oxobutanoate + CO2 + NADH + H+ <=> D-erythro-3-Methylmalate + NAD+ (R00994, EC 1.1.1.85). Catalysed by 3-isopropylmalate dehydrogenase: SSPA0110.

## Further reactions
  L-Threonine => 2-Oxobutanoate. L-Threonine <=> 2-Oxobutanoate + Ammonia (R00996, EC 4.3.1.19). Catalysed by threonine dehydratase: SSPA2907, SSPA3489.
  3-Methyl-2-oxobutanoic acid <=> L-Valine. L-Valine + Pyruvate <=> 3-Methyl-2-oxobutanoic acid + L-Alanine (R01215, EC 2.6.1.66). Catalysed by valine--pyruvate aminotransferase: SSPA3283; alanine-synthesizing transaminase: SSPA0497.
  L-Leucine <=> 4-Methyl-2-oxopentanoate. L-Leucine + 2-Oxoglutarate <=> 4-Methyl-2-oxopentanoate + L-Glutamate (R01090, EC 2.6.1.42). Catalysed by branched-chain amino acid aminotransferase: SSPA3487.

## Compounds on the reference map, across all species
Pyruvate; Acetyl-CoA; 2-Oxobutanoate; L-Leucine; 3-Methyl-2-oxobutanoic acid; L-Valine; L-Threonine; 4-Methyl-2-oxopentanoate; L-Isoleucine; (S)-3-Methyl-2-oxopentanoic acid; 2-Methylmaleate; alpha-Isopropylmalate; (R)-2-Methylmalate; 2-Isopropylmaleate; 3-Hydroxy-3-methyl-2-oxobutanoic acid; (2S)-2-Isopropyl-3-oxosuccinate; (R)-2,3-Dihydroxy-3-methylbutanoate; (2R,3S)-3-Isopropylmalate; (S)-2-Aceto-2-hydroxybutanoate; (R)-2,3-Dihydroxy-3-methylpentanoate; (S)-2-Acetolactate; D-erythro-3-Methylmalate; (R)-3-Hydroxy-3-methyl-2-oxopentanoate

Name of this pathway: Valine, leucine and isoleucine biosynthesis - Salmonella enterica subsp. enterica serovar Paratyphi A AKU12601
KEGG pathway sek00290
Class: Metabolism > Amino acid metabolism

## Modules complete in this genome
  Valine/isoleucine biosynthesis, pyruvate => valine / 2-oxobutanoate => isoleucine (M00019)
  Isoleucine biosynthesis, threonine => 2-oxobutanoate => isoleucine (M00570)
  Leucine biosynthesis, 2-oxoisovalerate => 2-oxoisocaproate (M00432)

## Related pathways
  Glycine, serine and threonine metabolism; Valine, leucine and isoleucine degradation; Pyruvate metabolism
